Transport, periplasmatic in Escherichia coli KTE87 (part 5 of 5)
Subsystem of AGORA2 Escherichia coli KTE87, a genome-scale metabolic model of Escherichia coli KTE87, version 2.01. It holds 1137 reactions.

921. SKF 96990 Glucuronide diffusion extracellular to periplasm
   SKF 96990 Glucuronide [extracellular space] ⇌ SKF 96990 Glucuronide [periplasm]

922. Glucuronate transport in via proton symport SKF 96990 Glucuronide, periplasmatic
   H+ [periplasm] + SKF 96990 Glucuronide [periplasm] → H+ [cytosol] + SKF 96990 Glucuronide [cytosol]

923. beta-glucuronidase reaction product export SKF 96990, periplasmatic
   SKF 96990 [cytosol] → SKF 96990 [periplasm]

924. SKF 96990 diffusion extracellular to periplasm
   SKF 96990 [extracellular space] ⇌ SKF 96990 [periplasm]

925. SKF 89124 Glucuronide diffusion extracellular to periplasm
   SKF 89124 Glucuronide [extracellular space] ⇌ SKF 89124 Glucuronide [periplasm]

926. Glucuronate transport in via proton symport SKF 89124 Glucuronide, periplasmatic
   H+ [periplasm] + SKF 89124 Glucuronide [periplasm] → H+ [cytosol] + SKF 89124 Glucuronide [cytosol]

927. beta-glucuronidase reaction product export Hydroxy Ropinirole, periplasmatic
   Hydroxy Ropinirole [cytosol] → Hydroxy Ropinirole [periplasm]

928. Hydroxy Ropinirole diffusion extracellular to periplasm
   Hydroxy Ropinirole [extracellular space] ⇌ Hydroxy Ropinirole [periplasm]

929. rosuvastatin-glucuronide diffusion extracellular to periplasm
   rosuvastatin-glucuronide [extracellular space] ⇌ rosuvastatin-glucuronide [periplasm]

930. Glucuronate transport in via proton symport rosuvastatin-glucuronide, periplasmatic
   H+ [periplasm] + rosuvastatin-glucuronide [periplasm] → H+ [cytosol] + rosuvastatin-glucuronide [cytosol]

931. beta-glucuronidase reaction product export rosuvastatin, periplasmatic
   rosuvastatin [cytosol] → rosuvastatin [periplasm]

932. rosuvastatin diffusion extracellular to periplasm
   rosuvastatin [extracellular space] ⇌ rosuvastatin [periplasm]

933. R-6-Hydroxywarfarin Glucuronate diffusion extracellular to periplasm
   R-6-Hydroxywarfarin Glucuronate [extracellular space] ⇌ R-6-Hydroxywarfarin Glucuronate [periplasm]

934. Glucuronate transport in via proton symport R-6-Hydroxywarfarin Glucuronate, periplasmatic
   R-6-Hydroxywarfarin Glucuronate [periplasm] + H+ [periplasm] → R-6-Hydroxywarfarin Glucuronate [cytosol] + H+ [cytosol]

935. beta-glucuronidase reaction product export R-6-Hydroxywarfarin, periplasmatic
   R-6-Hydroxywarfarin [cytosol] → R-6-Hydroxywarfarin [periplasm]

936. R-6-Hydroxywarfarin diffusion extracellular to periplasm
   R-6-Hydroxywarfarin [extracellular space] ⇌ R-6-Hydroxywarfarin [periplasm]

937. R-7-Hydroxy Warfarin Glucuronate diffusion extracellular to periplasm
   R-7-Hydroxy Warfarin Glucuronate [extracellular space] ⇌ R-7-Hydroxy Warfarin Glucuronate [periplasm]

938. Glucuronate transport in via proton symport R-7-Hydroxy Warfarin Glucuronate, periplasmatic
   R-7-Hydroxy Warfarin Glucuronate [periplasm] + H+ [periplasm] → R-7-Hydroxy Warfarin Glucuronate [cytosol] + H+ [cytosol]

939. beta-glucuronidase reaction product export R-7-Hydroxywarfarin, periplasmatic
   R-7-Hydroxywarfarin [cytosol] → R-7-Hydroxywarfarin [periplasm]

940. R-7-Hydroxywarfarin diffusion extracellular to periplasm
   R-7-Hydroxywarfarin [extracellular space] ⇌ R-7-Hydroxywarfarin [periplasm]

941. R-8-Hydroxywarfarin Glucuronate diffusion extracellular to periplasm
   R-8-Hydroxywarfarin Glucuronate [extracellular space] ⇌ R-8-Hydroxywarfarin Glucuronate [periplasm]

942. Glucuronate transport in via proton symport R-8-Hydroxywarfarin Glucuronate, periplasmatic
   R-8-Hydroxywarfarin Glucuronate [periplasm] + H+ [periplasm] → R-8-Hydroxywarfarin Glucuronate [cytosol] + H+ [cytosol]

943. beta-glucuronidase reaction product export R-8-Hydroxywarfarin, periplasmatic
   R-8-Hydroxywarfarin [cytosol] → R-8-Hydroxywarfarin [periplasm]

944. R-8-Hydroxywarfarin diffusion extracellular to periplasm
   R-8-Hydroxywarfarin [extracellular space] ⇌ R-8-Hydroxywarfarin [periplasm]

945. Salicin diffusion extracellular to periplasm
   Salicin [extracellular space] ⇌ Salicin [periplasm]

946. salicin transport via PEP:Pyr PTS, periplasmatic
   Phosphoenolpyruvate [cytosol] + Salicin [periplasm] → Pyruvate [cytosol] + Salicin 6-phosphate [cytosol]

947. D-glucitol diffusion extracellular to periplasm
   D-glucitol [extracellular space] ⇌ D-glucitol [periplasm]

948. D sorbitol transport via PEPPyr PTS, periplasmatic
   Phosphoenolpyruvate [cytosol] + D-glucitol [periplasm] → Pyruvate [cytosol] + D-Sorbitol 6-phosphate [cytosol]

949. beta-glucuronidase reaction product export Sb-611855 (Intermediate Of M3), periplasmatic
   Sb-611855 (Intermediate Of M3) [cytosol] → Sb-611855 (Intermediate Of M3) [periplasm]

950. Sb-611855 (Intermediate Of M3) diffusion extracellular to periplasm
   Sb-611855 (Intermediate Of M3) [extracellular space] ⇌ Sb-611855 (Intermediate Of M3) [periplasm]

951. beta-glucuronidase reaction product export Sb_Y (Intermediate Of M4), periplasmatic
   Sb_Y (Intermediate Of M4) [cytosol] → Sb_Y (Intermediate Of M4) [periplasm]

952. Sb_Y (Intermediate Of M4) diffusion extracellular to periplasm
   Sb_Y (Intermediate Of M4) [extracellular space] ⇌ Sb_Y (Intermediate Of M4) [periplasm]

953. SCH 488128 diffusion extracellular to periplasm
   SCH 488128 [extracellular space] ⇌ SCH 488128 [periplasm]

954. Glucuronate transport in via proton symport SCH 488128, periplasmatic
   H+ [periplasm] + SCH 488128 [periplasm] → H+ [cytosol] + SCH 488128 [cytosol]

955. SCH 57871 Glucuronide diffusion extracellular to periplasm
   SCH 57871 Glucuronide [extracellular space] ⇌ SCH 57871 Glucuronide [periplasm]

956. Glucuronate transport in via proton symport SCH 57871 Glucuronide, periplasmatic
   H+ [periplasm] + SCH 57871 Glucuronide [periplasm] → H+ [cytosol] + SCH 57871 Glucuronide [cytosol]

957. beta-glucuronidase reaction product export SCH 57871, periplasmatic
   SCH 57871 [cytosol] → SCH 57871 [periplasm]

958. SCH 57871 diffusion extracellular to periplasm
   SCH 57871 [extracellular space] ⇌ SCH 57871 [periplasm]

959. selenite diffusion extracellular to periplasm
   selenite [extracellular space] ⇌ selenite [periplasm]

960. selenate diffusion extracellular to periplasm
   selenate [extracellular space] ⇌ selenate [periplasm]

961. D-serine diffusion extracellular to periplasm
   D-serine [extracellular space] ⇌ D-serine [periplasm]

962. d_Serine transport via proton symport, periplasmatic
   H+ [periplasm] + D-serine [periplasm] ⇌ H+ [cytosol] + D-serine [cytosol]

963. L-serine diffusion extracellular to periplasm
   L-serine [extracellular space] ⇌ L-serine [periplasm]

964. Major Facilitator (Mfs) Tcdb:2.A.18.8.1, periplasmatic
   H+ [periplasm] + L-serine [periplasm] → H+ [cytosol] + L-serine [cytosol]

965. Major Facilitator (Mfs) Tcdb:2.A.1.44.1, periplasmatic
   L-serine [periplasm] ⇌ L-serine [cytosol]

966. Nw 1689 Acyl Glucuronide diffusion extracellular to periplasm
   Nw 1689 Acyl Glucuronide [extracellular space] ⇌ Nw 1689 Acyl Glucuronide [periplasm]

967. Glucuronate transport in via proton symport Nw 1689 Acyl Glucuronide, periplasmatic
   H+ [periplasm] + Nw 1689 Acyl Glucuronide [periplasm] → H+ [cytosol] + Nw 1689 Acyl Glucuronide [cytosol]

968. beta-glucuronidase reaction product export Nw 1689 (N-Dealkylated Safinamide), periplasmatic
   Nw 1689 (N-Dealkylated Safinamide) [cytosol] → Nw 1689 (N-Dealkylated Safinamide) [periplasm]

969. Nw 1689 (N-Dealkylated Safinamide) diffusion extracellular to periplasm
   Nw 1689 (N-Dealkylated Safinamide) [extracellular space] ⇌ Nw 1689 (N-Dealkylated Safinamide) [periplasm]

970. Sulfathiazole Glucuronide diffusion extracellular to periplasm
   Sulfathiazole Glucuronide [extracellular space] ⇌ Sulfathiazole Glucuronide [periplasm]

971. Glucuronate transport in via proton symport Sulfathiazole Glucuronide, periplasmatic
   H+ [periplasm] + Sulfathiazole Glucuronide [periplasm] → H+ [cytosol] + Sulfathiazole Glucuronide [cytosol]

972. beta-glucuronidase reaction product export Sulfathiazole, periplasmatic
   Sulfathiazole [cytosol] → Sulfathiazole [periplasm]

973. Sulfathiazole diffusion extracellular to periplasm
   Sulfathiazole [extracellular space] ⇌ Sulfathiazole [periplasm]

974. Siroheme diffusion extracellular to periplasm
   Siroheme [extracellular space] ⇌ Siroheme [periplasm]

975. Siroheme transport via ABC system, periplasmatic
   ATP [cytosol] + H2O [cytosol] + Siroheme [periplasm] → ADP [cytosol] + H+ [cytosol] + phosphate [cytosol] + Siroheme [cytosol]

976. simvastatin-acyl-glucuronide diffusion extracellular to periplasm
   simvastatin-acyl-glucuronide [extracellular space] ⇌ simvastatin-acyl-glucuronide [periplasm]

977. Glucuronate transport in via proton symport simvastatin-acyl-glucuronide, periplasmatic
   H+ [periplasm] + simvastatin-acyl-glucuronide [periplasm] → H+ [cytosol] + simvastatin-acyl-glucuronide [cytosol]

978. 2-Sulfamoylacetylphenol Glucuronide diffusion extracellular to periplasm
   2-Sulfamoylacetylphenol Glucuronide [extracellular space] ⇌ 2-Sulfamoylacetylphenol Glucuronide [periplasm]

979. Glucuronate transport in via proton symport 2-Sulfamoylacetylphenol Glucuronide, periplasmatic
   H+ [periplasm] + 2-Sulfamoylacetylphenol Glucuronide [periplasm] → H+ [cytosol] + 2-Sulfamoylacetylphenol Glucuronide [cytosol]

980. beta-glucuronidase reaction product export 2-Sulfamoylacetylphenol, periplasmatic
   2-Sulfamoylacetylphenol [cytosol] → 2-Sulfamoylacetylphenol [periplasm]

981. 2-Sulfamoylacetylphenol diffusion extracellular to periplasm
   2-Sulfamoylacetylphenol [extracellular space] ⇌ 2-Sulfamoylacetylphenol [periplasm]

982. beta-glucuronidase reaction product export simvastatin dihydroxy acid form, periplasmatic
   simvastatin dihydroxy acid form [cytosol] → simvastatin dihydroxy acid form [periplasm]

983. simvastatin dihydroxy acid form diffusion extracellular to periplasm
   simvastatin dihydroxy acid form [extracellular space] ⇌ simvastatin dihydroxy acid form [periplasm]

984. SN38 glucuronide diffusion extracellular to periplasm
   SN38 glucuronide [extracellular space] ⇌ SN38 glucuronide [periplasm]

985. Glucuronate transport in via proton symport SN38 glucuronide, periplasmatic
   H+ [periplasm] + SN38 glucuronide [periplasm] → H+ [cytosol] + SN38 glucuronide [cytosol]

986. beta-glucuronidase reaction product export SN-38 (active metabolite of irinotecan), periplasmatic
   SN-38 [cytosol] → SN-38 [periplasm]

987. SN-38 diffusion extracellular to periplasm
   SN-38 [extracellular space] ⇌ SN-38 [periplasm]

988. sulfate diffusion extracellular to periplasm
   sulfate [extracellular space] ⇌ sulfate [periplasm]

989. sulfate transport in via proton symport, periplasmatic
   H+ [periplasm] + sulfate [periplasm] ⇌ H+ [cytosol] + sulfate [cytosol]

990. sulfate transport via ABC system, periplasmatic, EC 3.6.3.25
   ATP [cytosol] + H2O [cytosol] + sulfate [periplasm] → ADP [cytosol] + H+ [cytosol] + phosphate [cytosol] + sulfate [cytosol]

991. Spermidine diffusion extracellular to periplasm
   Spermidine [extracellular space] ⇌ Spermidine [periplasm]

992. spermidine transport via ABC system, periplasmatic, EC 3.6.3.31
   ATP [cytosol] + H2O [cytosol] + Spermidine [periplasm] → ADP [cytosol] + H+ [cytosol] + phosphate [cytosol] + Spermidine [cytosol]

993. Sulfinpyrazone Glucuronide diffusion extracellular to periplasm
   Sulfinpyrazone Glucuronide [extracellular space] ⇌ Sulfinpyrazone Glucuronide [periplasm]

994. Glucuronate transport in via proton symport Sulfinpyrazone Glucuronide, periplasmatic
   H+ [periplasm] + Sulfinpyrazone Glucuronide [periplasm] → H+ [cytosol] + Sulfinpyrazone Glucuronide [cytosol]

995. Sulfinpyrazone Sulfone Glucuronide diffusion extracellular to periplasm
   Sulfinpyrazone Sulfone Glucuronide [extracellular space] ⇌ Sulfinpyrazone Sulfone Glucuronide [periplasm]

996. Glucuronate transport in via proton symport Sulfinpyrazone Sulfone Glucuronide, periplasmatic
   H+ [periplasm] + Sulfinpyrazone Sulfone Glucuronide [periplasm] → H+ [cytosol] + Sulfinpyrazone Sulfone Glucuronide [cytosol]

997. beta-glucuronidase reaction product export Sulfinpyrazone Sulfone, periplasmatic
   Sulfinpyrazone Sulfone [cytosol] → Sulfinpyrazone Sulfone [periplasm]

998. Sulfinpyrazone Sulfone diffusion extracellular to periplasm
   Sulfinpyrazone Sulfone [extracellular space] ⇌ Sulfinpyrazone Sulfone [periplasm]

999. beta-glucuronidase reaction product export Sulfinpyrazone, periplasmatic
   Sulfinpyrazone [cytosol] → Sulfinpyrazone [periplasm]

1000. Sulfinpyrazone diffusion extracellular to periplasm
   Sulfinpyrazone [extracellular space] ⇌ Sulfinpyrazone [periplasm]

1001. Sitagliptin M3 (Ether Glucuronide Conjugate Of A Hydroxylated Derivative) diffusion extracellular to periplasm
   Sitagliptin M3 (Ether Glucuronide Conjugate Of A Hydroxylated Derivative) [extracellular space] ⇌ Sitagliptin M3 (Ether Glucuronide Conjugate Of A Hydroxylated Derivative) [periplasm]

1002. Glucuronate transport in via proton symport Sitagliptin M3 (Ether Glucuronide Conjugate Of A Hydroxylated Derivative), periplasm... <Preview truncated at 128 characters>
   H+ [periplasm] + Sitagliptin M3 (Ether Glucuronide Conjugate Of A Hydroxylated Derivative) [periplasm] → H+ [cytosol] + Sitagliptin M3 (Ether Glucuronide Conjugate Of A Hydroxylated Derivative) [cytosol]

1003. Sitagliptin M4 (N-Carbomyl Glucuronide Conjugate) diffusion extracellular to periplasm
   Sitagliptin M4 (N-Carbomyl Glucuronide Conjugate) [extracellular space] ⇌ Sitagliptin M4 (N-Carbomyl Glucuronide Conjugate) [periplasm]

1004. Glucuronate transport in via proton symport Sitagliptin M4 (N-Carbomyl Glucuronide Conjugate), periplasmatic
   H+ [periplasm] + Sitagliptin M4 (N-Carbomyl Glucuronide Conjugate) [periplasm] → H+ [cytosol] + Sitagliptin M4 (N-Carbomyl Glucuronide Conjugate) [cytosol]

1005. beta-glucuronidase reaction product export Sitagliptin, periplasmatic
   Sitagliptin [cytosol] → Sitagliptin [periplasm]

1006. Sitagliptin diffusion extracellular to periplasm
   Sitagliptin [extracellular space] ⇌ Sitagliptin [periplasm]

1007. Stachyose diffusion extracellular to periplasm
   Stachyose [extracellular space] ⇌ Stachyose [periplasm]

1008. stachyose transport via ABC system (import), periplasmatic
   ATP [cytosol] + H2O [cytosol] + Stachyose [periplasm] → ADP [cytosol] + H+ [cytosol] + phosphate [cytosol] + Stachyose [cytosol]

1009. Sucrose diffusion extracellular to periplasm
   Sucrose [extracellular space] ⇌ Sucrose [periplasm]

1010. sucrose transport via PEP:Pyr PTS, periplasmatic
   Phosphoenolpyruvate [cytosol] + Sucrose [periplasm] → Pyruvate [cytosol] + Sucrose 6-phosphate [cytosol]

1011. sulfoacetate diffusion extracellular to periplasm
   sulfoacetate [extracellular space] ⇌ sulfoacetate [periplasm]

1012. sulfoacetate transport via ABC system, periplasmatic
   ATP [cytosol] + H2O [cytosol] + sulfoacetate [periplasm] → ADP [cytosol] + H+ [cytosol] + phosphate [cytosol] + sulfoacetate [cytosol]

1013. S-4-Hydroxywarfarin Glucuronate diffusion extracellular to periplasm
   S-4-Hydroxywarfarin Glucuronate [extracellular space] ⇌ S-4-Hydroxywarfarin Glucuronate [periplasm]

1014. Glucuronate transport in via proton symport S-4-Hydroxywarfarin Glucuronate, periplasmatic
   S-4-Hydroxywarfarin Glucuronate [periplasm] + H+ [periplasm] → S-4-Hydroxywarfarin Glucuronate [cytosol] + H+ [cytosol]

1015. beta-glucuronidase reaction product export S-4-Hydroxywarfarin, periplasmatic
   S-4-Hydroxywarfarin [cytosol] → S-4-Hydroxywarfarin [periplasm]

1016. S-4-Hydroxywarfarin diffusion extracellular to periplasm
   S-4-Hydroxywarfarin [extracellular space] ⇌ S-4-Hydroxywarfarin [periplasm]

1017. S-6-Hydroxywarfarin Glucuronate diffusion extracellular to periplasm
   S-6-Hydroxywarfarin Glucuronate [extracellular space] ⇌ S-6-Hydroxywarfarin Glucuronate [periplasm]

1018. Glucuronate transport in via proton symport S-6-Hydroxywarfarin Glucuronate, periplasmatic
   S-6-Hydroxywarfarin Glucuronate [periplasm] + H+ [periplasm] → S-6-Hydroxywarfarin Glucuronate [cytosol] + H+ [cytosol]

1019. beta-glucuronidase reaction product export S-6-Hydroxywarfarin, periplasmatic
   S-6-Hydroxywarfarin [cytosol] → S-6-Hydroxywarfarin [periplasm]

1020. S-6-Hydroxywarfarin diffusion extracellular to periplasm
   S-6-Hydroxywarfarin [extracellular space] ⇌ S-6-Hydroxywarfarin [periplasm]

1021. D-Tagaturonate diffusion extracellular to periplasm
   D-Tagaturonate [extracellular space] ⇌ D-Tagaturonate [periplasm]

1022. D-Tagaturonate transport via ABC system, periplasmatic
   ATP [cytosol] + H2O [cytosol] + D-Tagaturonate [periplasm] → ADP [cytosol] + H+ [cytosol] + phosphate [cytosol] + D-Tagaturonate [cytosol]

1023. N-(2-Methyl-3-Chlorophenyl)-Anthranilic Acid diffusion extracellular to periplasm
   N-(2-Methyl-3-Chlorophenyl)-Anthranilic Acid [extracellular space] ⇌ N-(2-Methyl-3-Chlorophenyl)-Anthranilic Acid [periplasm]

1024. Glucuronate transport in via proton symport N-(2-Methyl-3-Chlorophenyl)-Anthranilic Acid, periplasmatic
   H+ [periplasm] + N-(2-Methyl-3-Chlorophenyl)-Anthranilic Acid [periplasm] → H+ [cytosol] + N-(2-Methyl-3-Chlorophenyl)-Anthranilic Acid [cytosol]

1025. Taurine diffusion extracellular to periplasm
   Taurine [extracellular space] ⇌ Taurine [periplasm]

1026. taurine transport via ABC system, periplasmatic, EC 3.6.3.36
   ATP [cytosol] + H2O [cytosol] + Taurine [periplasm] → ADP [cytosol] + H+ [cytosol] + phosphate [cytosol] + Taurine [cytosol]

1027. Taurocholate diffusion extracellular to periplasm
   taurocholate [extracellular space] ⇌ taurocholate [periplasm]

1028. taurochenodeoxycholate diffusion extracellular to periplasm
   taurochenodeoxycholate [extracellular space] ⇌ taurochenodeoxycholate [periplasm]

1029. Taurodeoxycholic acid diffusion extracellular to periplasm
   Taurodeoxycholic acid [extracellular space] ⇌ Taurodeoxycholic acid [periplasm]

1030. Troglitazone Glucuronide diffusion extracellular to periplasm
   Troglitazone Glucuronide [extracellular space] ⇌ Troglitazone Glucuronide [periplasm]

1031. Glucuronate transport in via proton symport Troglitazone Glucuronide, periplasmatic
   H+ [periplasm] + Troglitazone Glucuronide [periplasm] → H+ [cytosol] + Troglitazone Glucuronide [cytosol]

1032. beta-glucuronidase reaction product export Troglitazone, periplasmatic
   Troglitazone [cytosol] → Troglitazone [periplasm]

1033. Troglitazone diffusion extracellular to periplasm
   Troglitazone [extracellular space] ⇌ Troglitazone [periplasm]

1034. Tetrahydrofolate secretion, periplasmatic
   5,6,7,8-Tetrahydrofolate [cytosol] → 5,6,7,8-Tetrahydrofolate [periplasm]

1035. 5,6,7,8-Tetrahydrofolate diffusion extracellular to periplasm
   5,6,7,8-Tetrahydrofolate [extracellular space] ⇌ 5,6,7,8-Tetrahydrofolate [periplasm]

1036. Thiamin diffusion extracellular to periplasm
   Thiamin [extracellular space] ⇌ Thiamin [periplasm]

1037. thiamine transport via ABC system, periplasmatic
   ATP [cytosol] + H2O [cytosol] + Thiamin [periplasm] → ADP [cytosol] + H+ [cytosol] + phosphate [cytosol] + Thiamin [cytosol]

1038. Thiamine Transport in via Proton Antiport, periplasmatic
   H+ [cytosol] + Thiamin [periplasm] ⇌ H+ [periplasm] + Thiamin [cytosol]

1039. L-threonine diffusion extracellular to periplasm
   L-threonine [extracellular space] ⇌ L-threonine [periplasm]

1040. L-threonine reversible transport via proton symport, periplasmatic
   H+ [periplasm] + L-threonine [periplasm] ⇌ H+ [cytosol] + L-threonine [cytosol]

1041. beta-glucuronidase reaction product export thiomethyl-sulphoxide-conjugate-acetaminophen, periplasmatic
   thiomethyl-sulphoxide-conjugate-acetaminophen [cytosol] → thiomethyl-sulphoxide-conjugate-acetaminophen [periplasm]

1042. thiomethyl-sulphoxide-conjugate-acetaminophen diffusion extracellular to periplasm
   thiomethyl-sulphoxide-conjugate-acetaminophen [extracellular space] ⇌ thiomethyl-sulphoxide-conjugate-acetaminophen [periplasm]

1043. Thymidine diffusion extracellular to periplasm
   Thymidine [extracellular space] ⇌ Thymidine [periplasm]

1044. Thymidine Transport in via Proton Symport Reversible, periplasmatic
   H+ [periplasm] + Thymidine [periplasm] ⇌ H+ [cytosol] + Thymidine [cytosol]

1045. beta-glucuronidase reaction product export Tolfenamic Acid 1A, periplasmatic
   Tolfenamic Acid 1A [cytosol] → Tolfenamic Acid 1A [periplasm]

1046. Tolfenamic Acid 1A diffusion extracellular to periplasm
   Tolfenamic Acid 1A [extracellular space] ⇌ Tolfenamic Acid 1A [periplasm]

1047. beta-glucuronidase reaction product export Tolfenamic Acid 1B, periplasmatic
   Tolfenamic Acid 1B [cytosol] → Tolfenamic Acid 1B [periplasm]

1048. Tolfenamic Acid 1B diffusion extracellular to periplasm
   Tolfenamic Acid 1B [extracellular space] ⇌ Tolfenamic Acid 1B [periplasm]

1049. beta-glucuronidase reaction product export Tolfenamic Acid 1X, periplasmatic
   Tolfenamic Acid 1X [cytosol] → Tolfenamic Acid 1X [periplasm]

1050. Tolfenamic Acid 1X diffusion extracellular to periplasm
   Tolfenamic Acid 1X [extracellular space] ⇌ Tolfenamic Acid 1X [periplasm]

1051. beta-glucuronidase reaction product export Tolfenamic Acid 2A, periplasmatic
   Tolfenamic Acid 2A [cytosol] → Tolfenamic Acid 2A [periplasm]

1052. Tolfenamic Acid 2A diffusion extracellular to periplasm
   Tolfenamic Acid 2A [extracellular space] ⇌ Tolfenamic Acid 2A [periplasm]

1053. beta-glucuronidase reaction product export Tolfenamic Acid 2, periplasmatic
   Tolfenamic Acid 2 [cytosol] → Tolfenamic Acid 2 [periplasm]

1054. Tolfenamic Acid 2 diffusion extracellular to periplasm
   Tolfenamic Acid 2 [extracellular space] ⇌ Tolfenamic Acid 2 [periplasm]

1055. beta-glucuronidase reaction product export Tolfenamic Acid 3, periplasmatic
   Tolfenamic Acid 3 [cytosol] → Tolfenamic Acid 3 [periplasm]

1056. Tolfenamic Acid 3 diffusion extracellular to periplasm
   Tolfenamic Acid 3 [extracellular space] ⇌ Tolfenamic Acid 3 [periplasm]

1057. beta-glucuronidase reaction product export Tolfenamic Acid 4, periplasmatic
   Tolfenamic Acid 4 [cytosol] → Tolfenamic Acid 4 [periplasm]

1058. Tolfenamic Acid 4 diffusion extracellular to periplasm
   Tolfenamic Acid 4 [extracellular space] ⇌ Tolfenamic Acid 4 [periplasm]

1059. N-(2-Hydroxymethyl-3-Chlorophenyl)-Anthranilic Acid  diffusion extracellular to periplasm
   N-(2-Hydroxymethyl-3-Chlorophenyl)-Anthranilic Acid [extracellular space] ⇌ N-(2-Hydroxymethyl-3-Chlorophenyl)-Anthranilic Acid [periplasm]

1060. Glucuronate transport in via proton symport N-(2-Hydroxymethyl-3-Chlorophenyl)-Anthranilic Acid, periplasmatic
   H+ [periplasm] + N-(2-Hydroxymethyl-3-Chlorophenyl)-Anthranilic Acid [periplasm] → H+ [cytosol] + N-(2-Hydroxymethyl-3-Chlorophenyl)-Anthranilic Acid [cytosol]

1061. N-(2-Hydroxymethyl-3-Chloro-4-Hydroxyphenyl)-Anthranilic Acid  diffusion extracellular to periplasm
   N-(2-Hydroxymethyl-3-Chloro-4-Hydroxyphenyl)-Anthranilic Acid [extracellular space] ⇌ N-(2-Hydroxymethyl-3-Chloro-4-Hydroxyphenyl)-Anthranilic Acid [periplasm]

1062. Glucuronate transport in via proton symport N-(2-Hydroxymethyl-3-Chloro-4-Hydroxyphenyl)-Anthranilic Acid, periplasmatic
   H+ [periplasm] + N-(2-Hydroxymethyl-3-Chloro-4-Hydroxyphenyl)-Anthranilic Acid [periplasm] → H+ [cytosol] + N-(2-Hydroxymethyl-3-Chloro-4-Hydroxyphenyl)-Anthranilic Acid [cytosol]

1063. N-(2-Formyl-3-Chlorophenyl) Anthranilic Acid  diffusion extracellular to periplasm
   N-(2-Formyl-3-Chlorophenyl) Anthranilic Acid [extracellular space] ⇌ N-(2-Formyl-3-Chlorophenyl) Anthranilic Acid [periplasm]

1064. Glucuronate transport in via proton symport N-(2-Formyl-3-Chlorophenyl) Anthranilic Acid, periplasmatic
   H+ [periplasm] + N-(2-Formyl-3-Chlorophenyl) Anthranilic Acid [periplasm] → H+ [cytosol] + N-(2-Formyl-3-Chlorophenyl) Anthranilic Acid [cytosol]

1065. Tolfenamic Acid M4A diffusion extracellular to periplasm
   Tolfenamic Acid M4A [extracellular space] ⇌ Tolfenamic Acid M4A [periplasm]

1066. Glucuronate transport in via proton symport Tolfenamic Acid M4A, periplasmatic
   H+ [periplasm] + Tolfenamic Acid M4A [periplasm] → H+ [cytosol] + Tolfenamic Acid M4A [cytosol]

1067. N-(2-Methyl-3- Chloro-4-Hydroxyphenyl)-Anthranilic Acid  diffusion extracellular to periplasm
   N-(2-Methyl-3- Chloro-4-Hydroxyphenyl)-Anthranilic Acid [extracellular space] ⇌ N-(2-Methyl-3- Chloro-4-Hydroxyphenyl)-Anthranilic Acid [periplasm]

1068. Glucuronate transport in via proton symport N-(2-Methyl-3- Chloro-4-Hydroxyphenyl)-Anthranilic Acid, periplasmatic
   H+ [periplasm] + N-(2-Methyl-3- Chloro-4-Hydroxyphenyl)-Anthranilic Acid [periplasm] → H+ [cytosol] + N-(2-Methyl-3- Chloro-4-Hydroxyphenyl)-Anthranilic Acid [cytosol]

1069. Tolfenamic Acid M5A diffusion extracellular to periplasm
   Tolfenamic Acid M5A [extracellular space] ⇌ Tolfenamic Acid M5A [periplasm]

1070. Glucuronate transport in via proton symport Tolfenamic Acid M5A, periplasmatic
   H+ [periplasm] + Tolfenamic Acid M5A [periplasm] → H+ [cytosol] + Tolfenamic Acid M5A [cytosol]

1071. Tolfenamic Acid M5B diffusion extracellular to periplasm
   Tolfenamic Acid M5B [extracellular space] ⇌ Tolfenamic Acid M5B [periplasm]

1072. Glucuronate transport in via proton symport Tolfenamic Acid M5B, periplasmatic
   H+ [periplasm] + Tolfenamic Acid M5B [periplasm] → H+ [cytosol] + Tolfenamic Acid M5B [cytosol]

1073. N-(2-Methyl-3-Chloro-5-Hydroxyphenyl)-Anthranilic Acid  diffusion extracellular to periplasm
   N-(2-Methyl-3-Chloro-5-Hydroxyphenyl)-Anthranilic Acid [extracellular space] ⇌ N-(2-Methyl-3-Chloro-5-Hydroxyphenyl)-Anthranilic Acid [periplasm]

1074. Glucuronate transport in via proton symport N-(2-Methyl-3-Chloro-5-Hydroxyphenyl)-Anthranilic Acid, periplasmatic
   H+ [periplasm] + N-(2-Methyl-3-Chloro-5-Hydroxyphenyl)-Anthranilic Acid [periplasm] → H+ [cytosol] + N-(2-Methyl-3-Chloro-5-Hydroxyphenyl)-Anthranilic Acid [cytosol]

1075. beta-glucuronidase reaction product export N-(2-Methyl-3-Chloro-5-Hydroxyphenyl)-Anthranilic Acid, periplasmatic
   N-(2-Methyl-3-Chloro-5-Hydroxyphenyl)-Anthranilic Acid [cytosol] → N-(2-Methyl-3-Chloro-5-Hydroxyphenyl)-Anthranilic Acid [periplasm]

1076. N-(2-Carboxy-3-Chlorophenyl)-Anthranilic Acid  diffusion extracellular to periplasm
   N-(2-Carboxy-3-Chlorophenyl)-Anthranilic Acid [extracellular space] ⇌ N-(2-Carboxy-3-Chlorophenyl)-Anthranilic Acid [periplasm]

1077. Glucuronate transport in via proton symport N-(2-Carboxy-3-Chlorophenyl)-Anthranilic Acid, periplasmatic
   H+ [periplasm] + N-(2-Carboxy-3-Chlorophenyl)-Anthranilic Acid [periplasm] → H+ [cytosol] + N-(2-Carboxy-3-Chlorophenyl)-Anthranilic Acid [cytosol]

1078. N-(2-Methyl-3-Chloro-4-Metoxyphenyl)-Anthranilic Acid  diffusion extracellular to periplasm
   N-(2-Methyl-3-Chloro-4-Metoxyphenyl)-Anthranilic Acid [extracellular space] ⇌ N-(2-Methyl-3-Chloro-4-Metoxyphenyl)-Anthranilic Acid [periplasm]

1079. Glucuronate transport in via proton symport N-(2-Methyl-3-Chloro-4-Metoxyphenyl)-Anthranilic Acid, periplasmatic
   H+ [periplasm] + N-(2-Methyl-3-Chloro-4-Metoxyphenyl)-Anthranilic Acid [periplasm] → H+ [cytosol] + N-(2-Methyl-3-Chloro-4-Metoxyphenyl)-Anthranilic Acid [cytosol]

1080. beta-glucuronidase reaction product export Tolfenamic Acid, periplasmatic
   Tolfenamic Acid [cytosol] → Tolfenamic Acid [periplasm]

1081. Tolfenamic Acid diffusion extracellular to periplasm
   Tolfenamic Acid [extracellular space] ⇌ Tolfenamic Acid [periplasm]

1082. Telmisartan Glucuronide diffusion extracellular to periplasm
   Telmisartan Glucuronide [extracellular space] ⇌ Telmisartan Glucuronide [periplasm]

1083. Glucuronate transport in via proton symport Telmisartan Glucuronide, periplasmatic
   H+ [periplasm] + Telmisartan Glucuronide [periplasm] → H+ [cytosol] + Telmisartan Glucuronide [cytosol]

1084. beta-glucuronidase reaction product export Telmisartan, periplasmatic
   Telmisartan [cytosol] → Telmisartan [periplasm]

1085. Telmisartan diffusion extracellular to periplasm
   Telmisartan [extracellular space] ⇌ Telmisartan [periplasm]

1086. beta-glucuronidase reaction product export thiomethyl-conjugate-acetaminophen, periplasmatic
   thiomethyl-conjugate-acetaminophen [cytosol] → thiomethyl-conjugate-acetaminophen [periplasm]

1087. thiomethyl-conjugate-acetaminophen diffusion extracellular to periplasm
   thiomethyl-conjugate-acetaminophen [extracellular space] ⇌ thiomethyl-conjugate-acetaminophen [periplasm]

1088. Trimethylamine N-oxide diffusion extracellular to periplasm
   Trimethylamine N-oxide [extracellular space] ⇌ Trimethylamine N-oxide [periplasm]

1089. trimethylamine diffusion extracellular to periplasm
   trimethylamine [extracellular space] ⇌ trimethylamine [periplasm]

1090. Tolcapone N-Acetyl Amino Glucuronide diffusion extracellular to periplasm
   Tolcapone N-Acetyl Amino Glucuronide [extracellular space] ⇌ Tolcapone N-Acetyl Amino Glucuronide [periplasm]

1091. Glucuronate transport in via proton symport Tolcapone N-Acetyl Amino Glucuronide, periplasmatic
   H+ [periplasm] + Tolcapone N-Acetyl Amino Glucuronide [periplasm] → H+ [cytosol] + Tolcapone N-Acetyl Amino Glucuronide [cytosol]

1092. beta-glucuronidase reaction product export Tolcapone N-Acetyl Amino Metabolite, periplasmatic
   Tolcapone N-Acetyl Amino Metabolite [cytosol] → Tolcapone N-Acetyl Amino Metabolite [periplasm]

1093. Tolcapone N-Acetyl Amino Metabolite diffusion extracellular to periplasm
   Tolcapone N-Acetyl Amino Metabolite [extracellular space] ⇌ Tolcapone N-Acetyl Amino Metabolite [periplasm]

1094. Tolcapone Amine Glucuronide diffusion extracellular to periplasm
   Tolcapone Amine Glucuronide [extracellular space] ⇌ Tolcapone Amine Glucuronide [periplasm]

1095. Glucuronate transport in via proton symport Tolcapone Amine Glucuronide, periplasmatic
   H+ [periplasm] + Tolcapone Amine Glucuronide [periplasm] → H+ [cytosol] + Tolcapone Amine Glucuronide [cytosol]

1096. beta-glucuronidase reaction product export Tolcapone Amine Derivative, periplasmatic
   Tolcapone Amine Derivative [cytosol] → Tolcapone Amine Derivative [periplasm]

1097. Tolcapone Amine Derivative diffusion extracellular to periplasm
   Tolcapone Amine Derivative [extracellular space] ⇌ Tolcapone Amine Derivative [periplasm]

1098. Tolcapone 3-Beta-D-Glucuronide diffusion extracellular to periplasm
   Tolcapone 3-Beta-D-Glucuronide [extracellular space] ⇌ Tolcapone 3-Beta-D-Glucuronide [periplasm]

1099. Glucuronate transport in via proton symport Tolcapone 3-Beta-D-Glucuronide, periplasmatic
   H+ [periplasm] + Tolcapone 3-Beta-D-Glucuronide [periplasm] → H+ [cytosol] + Tolcapone 3-Beta-D-Glucuronide [cytosol]

1100. beta-glucuronidase reaction product export Tolcapone?Ñ?è, periplasmatic
   Tolcapone [cytosol] → Tolcapone [periplasm]

1101. Tolcapone?Ñ?è diffusion extracellular to periplasm
   Tolcapone [extracellular space] ⇌ Tolcapone [periplasm]

1102. beta-glucuronidase reaction product export Tempol Hydroxylamine, periplasmatic
   Tempol Hydroxylamine [cytosol] → Tempol Hydroxylamine [periplasm]

1103. Tempol Hydroxylamine diffusion extracellular to periplasm
   Tempol Hydroxylamine [extracellular space] ⇌ Tempol Hydroxylamine [periplasm]

1104. Tempol 1-O-Glucuronide And 4-O-Glucoside diffusion extracellular to periplasm
   Tempol 1-O-Glucuronide And 4-O-Glucoside [extracellular space] ⇌ Tempol 1-O-Glucuronide And 4-O-Glucoside [periplasm]

1105. Glucuronate transport in via proton symport Tempol 1-O-Glucuronide And 4-O-Glucoside, periplasmatic
   H+ [periplasm] + Tempol 1-O-Glucuronide And 4-O-Glucoside [periplasm] → H+ [cytosol] + Tempol 1-O-Glucuronide And 4-O-Glucoside [cytosol]

1106. Tempol 4-O-Glucuronide diffusion extracellular to periplasm
   Tempol 4-O-Glucuronide [extracellular space] ⇌ Tempol 4-O-Glucuronide [periplasm]

1107. Glucuronate transport in via proton symport Tempol 4-O-Glucuronide, periplasmatic
   H+ [periplasm] + Tempol 4-O-Glucuronide [periplasm] → H+ [cytosol] + Tempol 4-O-Glucuronide [cytosol]

1108. beta-glucuronidase reaction product export Tempol 4-O-Glucoside, periplasmatic
   Tempol 4-O-Glucoside [cytosol] → Tempol 4-O-Glucoside [periplasm]

1109. Tempol 4-O-Glucoside diffusion extracellular to periplasm
   Tempol 4-O-Glucoside [extracellular space] ⇌ Tempol 4-O-Glucoside [periplasm]

1110. Trehalose diffusion extracellular to periplasm
   Trehalose [extracellular space] ⇌ Trehalose [periplasm]

1111. trehalose transport via PEP:Pyr PTS, periplasmatic, EC 2.7.1.69
   Phosphoenolpyruvate [cytosol] + Trehalose [periplasm] → Pyruvate [cytosol] + alpha,alpha-Trehalose 6-phosphate [cytosol]

1112. L-tryptophan diffusion extracellular to periplasm
   L-tryptophan [extracellular space] ⇌ L-tryptophan [periplasm]

1113. L-tryptophan reversible transport via proton symport, periplasmatic
   H+ [periplasm] + L-tryptophan [periplasm] ⇌ H+ [cytosol] + L-tryptophan [cytosol]

1114. thiomethyl-sulphoxide-acetaminophen-glucuronide diffusion extracellular to periplasm
   thiomethyl-sulphoxide-acetaminophen-glucuronide [extracellular space] ⇌ thiomethyl-sulphoxide-acetaminophen-glucuronide [periplasm]

1115. Glucuronate transport in via proton symport thiomethyl-sulphoxide-acetaminophen-glucuronide, periplasmatic
   H+ [periplasm] + thiomethyl-sulphoxide-acetaminophen-glucuronide [periplasm] → H+ [cytosol] + thiomethyl-sulphoxide-acetaminophen-glucuronide [cytosol]

1116. thiosulfate(2-) diffusion extracellular to periplasm
   thiosulfate(2-) [extracellular space] ⇌ thiosulfate(2-) [periplasm]

1117. thiosulfate transport via ABC system, periplasmatic, EC 3.6.3.25
   ATP [cytosol] + H2O [cytosol] + thiosulfate(2-) [periplasm] → ADP [cytosol] + H+ [cytosol] + phosphate [cytosol] + thiosulfate(2-) [cytosol]

1118. tetradecanoate (n-C14:0) diffusion extracellular to periplasm
   tetradecanoate (n-C14:0) [extracellular space] ⇌ tetradecanoate (n-C14:0) [periplasm]

1119. Tetradecanoate transport via proton symport, periplasmatic
   H+ [periplasm] + tetradecanoate (n-C14:0) [periplasm] → H+ [cytosol] + tetradecanoate (n-C14:0) [cytosol]

1120. L-tyrosine diffusion extracellular to periplasm
   L-tyrosine [extracellular space] ⇌ L-tyrosine [periplasm]

1121. L-tyrosine reversible transport via proton symport, periplasmatic
   H+ [periplasm] + L-tyrosine [periplasm] ⇌ H+ [cytosol] + L-tyrosine [cytosol]

1122. uracil diffusion extracellular to periplasm
   uracil [extracellular space] ⇌ uracil [periplasm]

1123. uracil transport in via proton symport, periplasmatic
   H+ [periplasm] + uracil [periplasm] → H+ [cytosol] + uracil [cytosol]

1124. Uridine diffusion extracellular to periplasm
   Uridine [extracellular space] ⇌ Uridine [periplasm]

1125. Uridine Transport in via Proton Symport Reversible, periplasmatic
   H+ [periplasm] + Uridine [periplasm] ⇌ H+ [cytosol] + Uridine [cytosol]

1126. L-valine diffusion extracellular to periplasm
   L-valine [extracellular space] ⇌ L-valine [periplasm]

1127. L-valine transport via ABC system, periplasmatic
   ATP [cytosol] + H2O [cytosol] + L-valine [periplasm] → ADP [cytosol] + H+ [cytosol] + phosphate [cytosol] + L-valine [cytosol]

1128. L-valine reversible transport via proton symport, periplasmatic
   H+ [periplasm] + L-valine [periplasm] ⇌ H+ [cytosol] + L-valine [cytosol]

1129. Xanthine diffusion extracellular to periplasm
   Xanthine [extracellular space] ⇌ Xanthine [periplasm]

1130. xanthine transport in via proton symport, periplasmatic
   H+ [periplasm] + Xanthine [periplasm] → H+ [cytosol] + Xanthine [cytosol]

1131. xanthosine diffusion extracellular to periplasm
   xanthosine [extracellular space] ⇌ xanthosine [periplasm]

1132. Xanthosine transport via proton symport (periplasm), periplasmatic
   H+ [periplasm] + xanthosine [periplasm] ⇌ H+ [cytosol] + xanthosine [cytosol]

1133. aldehydo-D-xylose diffusion extracellular to periplasm
   aldehydo-D-xylose [extracellular space] ⇌ aldehydo-D-xylose [periplasm]

1134. D-xylose transport via ABC system, periplasmatic
   ATP [cytosol] + H2O [cytosol] + aldehydo-D-xylose [periplasm] → ADP [cytosol] + H+ [cytosol] + phosphate [cytosol] + aldehydo-D-xylose [cytosol]

1135. D-Xylose Reversible Transport, periplasmatic
   aldehydo-D-xylose [periplasm] ⇌ aldehydo-D-xylose [cytosol]

1136. Zinc diffusion extracellular to periplasm
   Zinc [extracellular space] ⇌ Zinc [periplasm]

1137. zinc transport via ABC system, periplasmatic, EC 3.6.3.5
   ATP [cytosol] + H2O [cytosol] + Zinc [periplasm] → ADP [cytosol] + H+ [cytosol] + phosphate [cytosol] + Zinc [cytosol]